Cell wall biosynthesis in Fulvimarina pelagi DSM 15513
Subsystem of AGORA2 Fulvimarina pelagi DSM 15513, a genome-scale metabolic model of Fulvimarina pelagi DSM 15513, version 2.01. It holds 23 reactions and 23 genes.

1. Ethanolamine ammonia-lyase, EC 4.3.1.7
   Ethanolamine => Acetaldehyde + Ammonium  (cytosol)
   Genes: AUL26_RS10495 or AUL26_RS10500

2. glucosamine-1-phosphate N-acetyltransferase, EC 2.3.1.157
   Acetyl-CoA + D-Glucosamine 1-phosphate => N-Acetyl-D-glucosamine 1-phosphate + CoA + H+  (cytosol)
   Genes: AUL26_RS01185 and AUL26_RS01185

3. glutamine synthetase (uaaAgld), EC 6.3.1.2
   ATP + Ammonium + Undecaprenyl-diphospho-N-acetylmuramoyl-(N-acetylglucosamine)-L-alanyl-D-glutamyl-L-lysyl-D-alanyl-D-alanine => ADP + H+ + phosphate + Undecaprenyl-diphospho-N-acetylmuramoyl-(N-acetylglucosamine)-L-alanyl-D-glutaminyl-L-lysyl-D-alanyl-D-alanine  (cytosol)
   Genes: AUL26_RS00420 or AUL26_RS15925

4. Hexadecanoyl(palmitoyl)-glycerol-3-phosphate O-acyltransferase
   Glycerol 3-phosphate + fa6coa,Iso-C16:0 CoA Isohexadecanoyl-CoA <=> 1-hexadecanoyl-sn-glycerol 3-phosphate + CoA  (cytosol)
   Genes: AUL26_RS07495 and AUL26_RS01670

5. phosphoglucosamine mutase, EC 5.4.2.10
   D-Glucosamine 1-phosphate <=> D-Glucosamine 6-phosphate  (cytosol)
   Genes: AUL26_RS12430

6. Stearoyl-glycerol-3-phosphate O-acyltransferase
   Glycerol 3-phosphate + Stearoyl-CoA (n-C18:0CoA) => 1-octadecanoyl-sn-glycerol 3-phosphate + CoA  (cytosol)
   Genes: AUL26_RS01670 and AUL26_RS07495

7. Tetradecanoyl-CoA(myristoyl)-glycerol-3-phosphate O-acyltransferase
   Glycerol 3-phosphate + Tetradecanoyl-CoA (n-C14:0CoA) <=> 1-tetradecanoyl-sn-glycerol 3-phosphate + CoA  (cytosol)
   Genes: AUL26_RS07495 and AUL26_RS01670

8. DTDP-4-Dehydrorhamnose 3, 5-Epimerase, EC 5.1.3.13
   dTDP-4-dehydro-6-deoxy-alpha-D-glucose(2-) => dTDP-4-dehydro-6-deoxy-L-mannose(2-)  (cytosol)

9. teichuronic acid n=45 unlinked GalNAc-GlcA repeated
   45 UDP-N-acetyl-D-galactosamine(2-) + 45 UDP-D-glucuronate <=> 45 H+ + teichuronic acid (GlcA + GalNac, 45 repeating unit) + 45 UDP + 45 UMP  (cytosol)
   Genes: unknown genes and AUL26_RS12660 and unknown genes

10. UDP-N-acetylenolpyruvoylglucosamine reductase, EC 1.1.1.158
   H+ + NADPH + UDP-N-acetyl-3-O-(1-carboxyvinyl)-D-glucosamine => NADP+ + UDP-N-acetylmuramate  (cytosol)
   Genes: AUL26_RS02120

11. UDP-N-acetylmuramoyl-L-alanine synthetase, EC 6.3.2.8
   L-alanine + ATP + UDP-N-acetylmuramate => ADP + H+ + phosphate + UDP-N-acetylmuramoyl-L-alanine  (cytosol)
   Genes: AUL26_RS02125

12. UDP-N-acetylmuramoyl-L-alanyl-D-glutamate synthetase, EC 6.3.2.9
   ATP + D-Glutamate + UDP-N-acetylmuramoyl-L-alanine => ADP + H+ + phosphate + UDP-N-acetylmuramoyl-L-alanyl-D-glutamate  (cytosol)
   Genes: AUL26_RS02140

13. UDP-N-acetylmuramoyl-L-alanyl-D-glutamyl-meso-2,6-diaminopimelate synthetase, EC 6.3.2.13
   meso-2,6-Diaminoheptanedioate + ATP + UDP-N-acetylmuramoyl-L-alanyl-D-glutamate => ADP + H+ + phosphate + UDP-N-acetylmuramoyl-L-alanyl-D-gamma-glutamyl-meso-2,6-diaminopimelate  (cytosol)
   Genes: AUL26_RS02155

14. UDP-N-acetylmuramoyl-L-alanyl-D-glutamyl-meso-2,6-diaminopimeloyl-D-alanyl-D-alanine synthetase, EC 6.3.2.15
   D-Alanyl-D-alanine + ATP + UDP-N-acetylmuramoyl-L-alanyl-D-gamma-glutamyl-meso-2,6-diaminopimelate => ADP + H+ + phosphate + UDP-N-acetylmuramoyl-L-alanyl-D-glutamyl-meso-2,6-diaminopimeloyl-D-alanyl-D-alanine  (cytosol)

15. phospho-N-acetylmuramoyl-pentapeptide-transferase (meso-2,6-diaminopimelate), EC 2.7.8.13
   Undecaprenyl phosphate + UDP-N-acetylmuramoyl-L-alanyl-D-glutamyl-meso-2,6-diaminopimeloyl-D-alanyl-D-alanine => Undecaprenyl-diphospho-N-acetylmuramoyl-L-alanyl-D-glutamyl-meso-2,6-diaminopimeloyl-D-alanyl-D-alanine + UMP  (cytosol)
   Genes: AUL26_RS02145

16. UDP-N-acetylglucosamine-N-acetylmuramyl-(pentapeptide)pyrophosphoryl-undecaprenol N-acetylglucosamine transferase, EC 2.4.1.227
   UDP-N-acetyl-alpha-D-glucosamine(2-) + Undecaprenyl-diphospho-N-acetylmuramoyl-L-alanyl-D-glutamyl-meso-2,6-diaminopimeloyl-D-alanyl-D-alanine => H+ + Undecaprenyl-diphospho-N-acetylmuramoyl-(N-acetylglucosamine)-L-ala-D-glu-meso-2,6-diaminopimeloyl-D-ala-D-ala + UDP  (cytosol)
   Genes: AUL26_RS15810 or AUL26_RS02130

17. glutamine synthetase (uaagmda), EC 6.3.1.2
   ATP + Ammonium + Undecaprenyl-diphospho-N-acetylmuramoyl-(N-acetylglucosamine)-L-ala-D-glu-meso-2,6-diaminopimeloyl-D-ala-D-ala => ADP + H+ + phosphate + Undecaprenyl-diphospho-N-acetylmuramoyl-(N-acetylglucosamine)-L-alanyl-D-glutaminyl-meso-2,6-diaminopimeloyl-D-alanyl-D-alanine  (cytosol)
   Genes: AUL26_RS15925 or AUL26_RS00420

18. Peptidoglycan subunit synthesis
   Peptidoglycan polymer (n-1 subunits) + H+ + Undecaprenyl-diphospho-N-acetylmuramoyl-(N-acetylglucosamine)-L-ala-D-glu-meso-2,6-diaminopimeloyl-D-ala-D-ala => Peptidoglycan polymer (n subunits) + CO2 + Undecaprenyl diphosphate  (cytosol)
   Genes: AUL26_RS05315 or AUL26_RS11745 or AUL26_RS00865 or AUL26_RS14730 or AUL26_RS09725

19. undecaprenyl-diphosphatase, EC 3.6.1.27
   H2O + Undecaprenyl diphosphate => H+ + phosphate + Undecaprenyl phosphate  (cytosol)
   Genes: AUL26_RS11555

20. phospho-N-acetylmuramoyl-pentapeptide-transferase (gamma-glutamate), EC 2.7.8.13
   UDP-N-acetylmuramoyl-L-alanyl-gamma-D-glutamyl-L-lysyl-D-alanyl-D-alanine + Undecaprenyl phosphate => Undecaprenyl-diphospho-N-acetylmuramoyl-L-alanyl-gamma-D-glutamyl-L-lysyl-D-alanyl-D-alanine + UMP  (cytosol)
   Genes: AUL26_RS02145

21. UDP-N-acetylglucosamine-N-acetylmuramyl-(pentapeptide)pyrophosphoryl-undecaprenol N-acetylglucosamine transferase, EC 2.4.1.227
   Undecaprenyl-diphospho-N-acetylmuramoyl-L-alanyl-gamma-D-glutamyl-L-lysyl-D-alanyl-D-alanine + UDP-N-acetyl-alpha-D-glucosamine(2-) => H+ + Undecaprenyl-diphospho-N-acetylmuramoyl-(N-acetylglucosamine)-L-alanyl-gamma-D-glutamyl-L-lysyl-D-alanyl-D-alanine + UDP  (cytosol)
   Genes: AUL26_RS15810 or AUL26_RS02130

22. glutamine synthetase (uaaGgla), EC 6.3.1.2
   ATP + Ammonium + Undecaprenyl-diphospho-N-acetylmuramoyl-(N-acetylglucosamine)-L-alanyl-gamma-D-glutamyl-L-lysyl-D-alanyl-D-alanine => ADP + H+ + phosphate + Undecaprenyl-diphospho-N-acetylmuramoyl-(N-acetylglucosamine)-L-alanyl-D-isoglutaminyl-L-lysyl-D-alanyl-D-alanine  (cytosol)
   Genes: AUL26_RS00420 or AUL26_RS15925

23. Undecaprenyl diphosphate synthase, EC 2.5.1.31
   Farnesyl diphosphate + 8 Isopentenyl diphosphate => 8 Diphosphate + Undecaprenyl diphosphate  (cytosol)
   Genes: AUL26_RS01900